One subsystem of AGORA 1.03 Lactobacillus reuteri MM4-1A, a genome-scale metabolic model of Lactobacillus reuteri MM4-1A: 65 reactions and 30 genes.

reaction | equation | compartment | EC | gene rule | PMID
Adenylate Kinase | AMP + ATP <=> 2 ADP | cytosol | 2.7.4.3 | 548485.3.peg.803 | -
Adentylate Kinase (GTP) | AMP + GTP <=> ADP + GDP | cytosol | 2.7.4.10, 2.7.4.4 | 548485.3.peg.803 | -
ADPribose Diphosphatase | ADPribose + H2O => AMP + 2 H+ + alpha-D-Ribose 5-phosphate | cytosol | 3.6.1.13 | 548485.3.peg.994 | -
3, 5-Bisphosphate Nucleotidase | H2O + adenosine 3,5-bismonophosphate(4-) => AMP + phosphate | cytosol | 3.1.3.7, 3.1.3.97 | - | -
ATPcytidine 5-Phosphotransferase | ATP + Cytidine => ADP + CMP + H+ | cytosol | 2.7.1.213, 2.7.1.48 | 548485.3.peg.1471 | -
cytidine kinase (GTP) | Cytidine + GTP => CMP + GDP + H+ | cytosol | 2.7.1.213, 2.7.1.48 | 548485.3.peg.1471 | -
Cytidylate Kinase (CMP) | ATP + CMP <=> ADP + CDP | cytosol | 2.7.4.14, 2.7.4.25 | 548485.3.peg.1151 | -
adenylate kinase (CTP) | AMP + CTP <=> ADP + CDP | cytosol | - | 548485.3.peg.803 | -
Nucleoside-Diphosphate Kinase (ATP:CDP) | ATP + CDP <=> ADP + CTP | cytosol | 2.7.4.6 | 548485.3.peg.1388 | -
ribonucleoside-triphosphate reductase (CTP) | CTP + Reduced thioredoxin => dCTP + H2O + Oxidized thioredoxin | cytosol | 1.17.4.2 | 548485.3.peg.1551 | -
adenylate kinase (dCTP) | AMP + dCTP <=> ADP + dCDP | cytosol | - | 548485.3.peg.803 | -
Cytidylate Kinase (dCMP) | ATP + dCMP <=> ADP + dCDP | cytosol | 2.7.4.13, 2.7.4.14, 2.7.4.25 | 548485.3.peg.1151 | -
Nucleoside-Diphosphate Kinase (ATP:dCDP) | ATP + dCDP <=> ADP + dCTP | cytosol | 2.7.4.6 | 548485.3.peg.1388 | -
Ribonucleoside-Diphosphate Reductase (CDP) | CDP + Reduced thioredoxin => dCDP + H2O + Oxidized thioredoxin | cytosol | 1.17.4.1 | (548485.3.peg.1267 and 548485.3.peg.1692 and 548485.3.peg.1693) or (548485.3.peg.1692 and 548485.3.peg.1693 and 548485.3.peg.78) | -
Deoxyuridine Kinase (ATP:Deoxyuridine) | ATP + Deoxyuridine => ADP + dUMP + H+ | cytosol | 2.7.1.145, 2.7.1.21 | 548485.3.peg.627 | -
Thymidylate Synthase | dUMP + 5,10-Methylenetetrahydrofolate => 7,8-Dihydrofolate + dTMP | cytosol | 2.1.1.45 | 548485.3.peg.1158 | -
DTMP Kinase | ATP + dTMP => ADP + dTDP | cytosol | 2.7.4.12, 2.7.4.13, 2.7.4.9 | 548485.3.peg.1685 | -
adenylate kinase (dTTP) | AMP + dTTP <=> ADP + dTDP | cytosol | - | 548485.3.peg.803 | -
Nucleoside-Diphosphate Kinase (ATP:dTDP) | ATP + dTDP <=> ADP + dTTP | cytosol | 2.7.4.6 | 548485.3.peg.1388 | -
Nucleoside triphosphate pyrophosphorylase (dttp) | dTTP + H2O => dTMP + H+ + Diphosphate | cytosol | 3.6.1.19, 3.6.1.9 | - | -
ATP:dUMP Phosphotransferase | ATP + dUMP <=> ADP + dUDP | cytosol | - | 548485.3.peg.1076 | -
adenylate kinase (dUTP) | AMP + dUTP <=> ADP + dUDP | cytosol | - | 548485.3.peg.803 | -
Nucleoside-Diphosphate Kinase (ATP:dUDP) | ATP + dUDP <=> ADP + dUTP | cytosol | 2.7.4.6 | 548485.3.peg.1388 | -
Deoxyuridine Phosphorylase | Deoxyuridine + phosphate <=> 2-Deoxy-D-ribose 1-phosphate + uracil | cytosol | 2.4.2.1, 2.4.2.2, 2.4.2.3 | 548485.3.peg.35 and 548485.3.peg.36 | -
Inosine hydrolase | H2O + Inosine => Hypoxanthine + D-ribose | cytosol | 3.2.2.1, 3.2.2.2, 3.2.2.8 | 548485.3.peg.1219 or 548485.3.peg.181 or 548485.3.peg.48 | -
Nucleoside-Diphosphate Kinase (ATP:GDP) | ATP + GDP <=> ADP + GTP | cytosol | 2.7.4.6 | 548485.3.peg.1388 | -
Nucleoside-Diphosphate Kinase (ATP:UDP) | ATP + UDP <=> ADP + UTP | cytosol | 2.7.4.6 | 548485.3.peg.1388 | -
CTP Synthase (NH3) | ATP + Ammonium + UTP => ADP + CTP + 2 H+ + phosphate | cytosol | 6.3.4.2 | 548485.3.peg.1415 | -
UTPcytidine 5-phosphotransferase | Cytidine + UTP => CMP + H+ + UDP | cytosol | - | 548485.3.peg.1471 | -
ribonucleoside-triphosphate reductase (UTP) | Reduced thioredoxin + UTP => dUTP + H2O + Oxidized thioredoxin | cytosol | 1.17.4.2 | 548485.3.peg.1551 | -
Uridine triphosphate:AMP phosphotransferase | AMP + UTP <=> ADP + UDP | cytosol | - | 548485.3.peg.803 | -
5-Nucleotidase (AMP) | AMP + H2O => Adenosine + phosphate | cytosol | 3.1.3.5 | 548485.3.peg.964 | -
Purine-Nucleoside Phosphorylase (Adenosine) | Adenosine + phosphate <=> Adenine + alpha-D-Ribose 1-phosphate | cytosol | 2.4.2.1 | 548485.3.peg.35 | -
Purine-Nucleoside Phosphorylase (Xanthosine) | phosphate + xanthosine <=> alpha-D-Ribose 1-phosphate + Xanthine | cytosol | 2.4.2.-, 2.4.2.1 | 548485.3.peg.35 | -
Ribonucleoside-Diphosphate Reductase (ADP) | ADP + Reduced thioredoxin => dADP + H2O + Oxidized thioredoxin | cytosol | 1.17.4.1 | (548485.3.peg.1267 and 548485.3.peg.1692 and 548485.3.peg.1693) or (548485.3.peg.1692 and 548485.3.peg.1693 and 548485.3.peg.78) | -
adenylate kinase (dATP) | AMP + dATP <=> ADP + dADP | cytosol | - | 548485.3.peg.803 | -
guanylate kinase (GMPdATP) | dATP + GMP <=> dADP + GDP | cytosol | 2.7.4.8 | 548485.3.peg.1512 or 548485.3.peg.201 | -
Nucleoside-Diphosphate Kinase (ATP:dADP) | ATP + dADP <=> ADP + dATP | cytosol | 2.7.4.6 | 548485.3.peg.1388 | -
ATP:AMP Phosphotransferase Ec:2.7.4.11 | ATP + dAMP(2-) <=> ADP + dADP | cytosol | - | 548485.3.peg.803 | -
Ribonucleoside-Diphosphate Reductase (GDP) | GDP + Reduced thioredoxin => dGDP + H2O + Oxidized thioredoxin | cytosol | 1.17.4.1 | (548485.3.peg.1267 and 548485.3.peg.1692 and 548485.3.peg.1693) or (548485.3.peg.1692 and 548485.3.peg.1693 and 548485.3.peg.78) | -
adenylate kinase (dGTP) | AMP + dGTP <=> ADP + dGDP | cytosol | - | 548485.3.peg.803 | -
Deoxyguanylate Kinase (dGMP:ATP) | ATP + dGMP <=> ADP + dGDP | cytosol | 2.7.4.12, 2.7.4.13, 2.7.4.8 | 548485.3.peg.1512 or 548485.3.peg.201 | -
Nucleoside-Diphosphate Kinase (ATP:dGDP) | ATP + dGDP <=> ADP + dGTP | cytosol | 2.7.4.6 | 548485.3.peg.1388 | -
Nucleoside triphosphate tripolyhydrolase | dGTP + H2O => Deoxyguanosine + triphosphate(5-) | cytosol | 3.1.5.1 | 548485.3.peg.1411 | -
ATP:Deoxyguanosine 5-Phosphotransferase | ATP + Deoxyguanosine => ADP + dGMP + H+ | cytosol | - | 548485.3.peg.1579 or 548485.3.peg.767 | -
5-Nucleotidase (dGMP) | dGMP + H2O => Deoxyguanosine + phosphate | cytosol | 3.1.3.5, 3.1.3.89 | 548485.3.peg.964 | -
adenylate kinase (Inorganic triphosphate) | AMP + triphosphate(5-) <=> ADP + Diphosphate | cytosol | 2.7.4.3 | 548485.3.peg.803 | -
Ribonucleoside-Diphosphate Reductase (UDP) | Reduced thioredoxin + UDP => dUDP + H2O + Oxidized thioredoxin | cytosol | 1.17.4.1 | (548485.3.peg.1267 and 548485.3.peg.1692 and 548485.3.peg.1693) or (548485.3.peg.1692 and 548485.3.peg.1693 and 548485.3.peg.78) | -
ribonucleoside-triphosphate reductase (ATP) | ATP + Reduced thioredoxin => dATP + H2O + Oxidized thioredoxin | cytosol | 1.17.4.2 | 548485.3.peg.1551 | -
ribonucleoside-triphosphate reductase (GTP) | GTP + Reduced thioredoxin => dGTP + H2O + Oxidized thioredoxin | cytosol | 1.17.4.2 | 548485.3.peg.1551 | -
Thymidine Kinase (ATP:Thymidine) | ATP + Thymidine => ADP + dTMP + H+ | cytosol | 2.7.1.145, 2.7.1.21 | 548485.3.peg.627 | -
UMP Kinase | ATP + UMP <=> ADP + UDP | cytosol | 2.7.4.14, 2.7.4.22, 2.7.4.4 | 548485.3.peg.1076 | -
Adenylosuccinate Synthase | L-aspartate(1-) + GTP + IMP => N6-(1,2-Dicarboxyethyl)-AMP + GDP + 2 H+ + phosphate | cytosol | 6.3.4.4 | 548485.3.peg.272 | -
ITPcytidine 5-phosphotransferase | Cytidine + ITP(3-) => CMP + H+ + IDP(3-) | cytosol | - | 548485.3.peg.1151 | -
Nucleoside-Diphosphate Kinase (ATP:IDP) | ATP + IDP(3-) <=> ADP + ITP(3-) | cytosol | 2.7.4.6 | 548485.3.peg.1388 | -
Deoxyadenosine Kinase | ATP + 2-deoxyadenosine => ADP + dAMP(2-) + H+ | cytosol | 2.7.1.145, 2.7.1.74, 2.7.1.76 | 548485.3.peg.1579 or 548485.3.peg.767 | -
5-Nucleotidase (dAMP) | dAMP(2-) + H2O => 2-deoxyadenosine + phosphate | cytosol | 3.1.3.5, 3.1.3.89 | 548485.3.peg.964 | -
Guanylate Kinase (GMP:ATP) | ATP + GMP <=> ADP + GDP | cytosol | 2.7.4.8 | 548485.3.peg.1512 or 548485.3.peg.201 | -
GMP Reductase | GMP + 2 H+ + NADPH => IMP + NADP+ + Ammonium | cytosol | 1.7.1.7 | 548485.3.peg.273 | -
IMP Dehydrogenase | H2O + IMP + NAD+ => H+ + NADH + Xanthosine 5-phosphate | cytosol | 1.1.1.205 | 548485.3.peg.33 | -
GMP Synthase | ATP + L-glutamine + H2O + Xanthosine 5-phosphate => AMP + L-glutamate(1-) + GMP + 2 H+ + Diphosphate | cytosol | 6.3.5.2 | 548485.3.peg.219 | -
5-Nucleotidase (GMP) | GMP + H2O => Guanosine + phosphate | cytosol | 3.1.3.5 | 548485.3.peg.964 | -
Guanosine ribohydrolase | Guanosine + H2O => Guanine + D-ribose | cytosol | 3.2.2.1, 3.2.2.8 | 548485.3.peg.1219 or 548485.3.peg.181 or 548485.3.peg.48 | -
5-Nucleotidase (XMP) | H2O + Xanthosine 5-phosphate => phosphate + xanthosine | cytosol | 3.1.3.5 | 548485.3.peg.964 | -
Xanthosine hydrolase | H2O + xanthosine => D-ribose + Xanthine | cytosol | 3.2.2.1 | 548485.3.peg.1219 or 548485.3.peg.181 or 548485.3.peg.48 | -

Subsystem: Nucleotide interconversion